Pathway: Degradation of flavonoids - Actinomyces sp. oral taxon 897
KEGG pathway acto00946
Organism: Actinomyces sp. oral taxon 897 (Prokaryotes > Bacteria > Actinomycetota > Actinomyces)
Projected from a reference pathway through KEGG orthologs, so not all of it need apply to this organism.
Class: Metabolism > Biosynthesis of other secondary metabolites

Reactions
* Rutin => Isoquercitrin. Rutin + H2O <=> Isoquercitrin + beta-L-Rhamnose (R13063, EC 3.2.1.40). Catalysed by alpha-L-rhamnosidase: C3V41_07615.
* Naringin => Naringenin 7-O-beta-D-glucoside. Naringin + H2O <=> Naringenin 7-O-beta-D-glucoside + beta-L-Rhamnose (R13064, EC 3.2.1.40). Catalysed by alpha-L-rhamnosidase: C3V41_07615.
